One subsystem of Clostridium_sp_M62 (aitorres2/Analysis-of-Metabolic-Interactions-in-a-Synthetic-Consortium-Including-Butyrogenic-Gut-Microbes), a genome-scale metabolic model of an organism or community that the file does not name: 35 reactions and 7 genes.

1. Ethanol:NAD+ oxidoreductase, EC 1.1.1.1
   NAD + Ethanol ⇌ H+ + NADH + Acetaldehyde  (cytosol)
   Genes: contig_16_146275_145247

2. Glycerol:NAD+ oxidoreductase, EC 1.1.1.1
   NAD + Glycerol ⇌ H+ + NADH + D-Glyceraldehyde  (cytosol)
   Genes: contig_16_146275_145247 or contig_16_248654_247806 or contig_16_252858_252055

3. Retinol:NAD+ oxidoreductase, EC 1.1.1.1
   NAD + Retinol ⇌ H+ + NADH + Retinal  (cytosol)
   Genes: contig_16_146275_145247

4. Propane-1,3-diol:NAD+ 1-oxidoreductase, EC 1.1.1.1
   H+ + NADH + Propanal ⇌ NAD + Optal  (cytosol)
   Genes: contig_16_146275_145247 or contig_36_100739_99648

5. Phenylethylalcohol:NAD+ oxidoreductase, EC 1.1.1.1
   NAD + 2-phenylethanol ⇌ H+ + NADH + alpha-Tolualdehyde  (cytosol)
   Genes: contig_16_146275_145247

6. 4-Hydroxyphenylethanol:NAD+ oxidoreductase, EC 1.1.1.1
   NAD + Tyrosol ⇌ H+ + NADH + 4-Hydroxyphenylacetaldehyde  (cytosol)
   Genes: contig_16_146275_145247

7. rxn03282, EC 1.1.1.1
   NAD + 5beta-Cholestane-3alpha,7alpha,26-triol ⇌ H+ + NADH + 3alpha,7alpha-Dihydroxy-5beta-cholestan-26-al  (cytosol)
   Genes: contig_16_146275_145247

8. 3,4-Dihydroxyphenylethyleneglycol:NAD+ oxidoreductase, EC 1.1.1.1
   NAD + 3,4-Dihydroxyphenylethyleneglycol ⇌ H+ + NADH + 3,4-Dihydroxymandelaldehyde  (cytosol)
   Genes: contig_16_146275_145247

9. 3-Methylbutanol:NAD(P) oxidoreductase, EC 1.1.1.1
   NAD + Isoamyl alcohol ⇌ H+ + NADH + 3-Methylbutanal  (cytosol)
   Genes: contig_16_146275_145247

10. 1-hydroxymethylnaphthalene:NAD+ oxidoreductase, EC 1.1.1.1
   NAD + 1-Naphthalenemethanol ⇌ H+ + NADH + 1-Naphthaldehyde  (cytosol)
   Genes: contig_16_146275_145247

11. (2-naphthyl)methanol:NAD+ oxidoreductase, EC 1.1.1.1
   NAD + (2-Naphthyl)methanol ⇌ H+ + NADH + 2-Naphthaldehyde  (cytosol)
   Genes: contig_16_146275_145247

12. Trichloroethanol:NAD+ oxidoreductase, EC 1.1.1.1
   H+ + NADH + Chloral hydrate → H2O + NAD + Trichloroethanol  (cytosol)
   Genes: contig_16_146275_145247

13. alcophosphamide:NAD+ oxidoreductase, EC 1.1.1.1
   H+ + NADH + Aldophosphamide ⇌ NAD + Alcophosphamide  (cytosol)
   Genes: contig_16_146275_145247

14. 2-phenyl-1,3-propanediol monocarbamate:NAD+ oxidoreductase, EC 1.1.1.1
   NAD + 2-Phenyl-1,3-propanediol monocarbamate ⇌ H+ + NADH + 3-Carbamoyl-2-phenylpropionaldehyde  (cytosol)
   Genes: contig_16_146275_145247

15. 4-hydroxy-5-phenyltetrahydro-1,3-oxazin-2-one:NAD+ oxidoreductase, EC 1.1.1.1
   NAD + 4-Hydroxy-5-phenyltetrahydro-1,3-oxazin-2-one ⇌ H+ + NADH + 5-Phenyl-1,3-oxazinane-2,4-dione  (cytosol)
   Genes: contig_16_146275_145247

16. trans-3-Chloro-2-propene-1-ol:NAD+ oxidoreductase, EC 1.1.1.1
   NAD + trans-3-Chloro-2-propene-1-ol ⇌ H+ + NADH + 3-Chloroallyl aldehyde  (cytosol)
   Genes: contig_16_146275_145247

17. cis-3-Chloro-2-propene-1-ol:NAD+ oxidoreductase, EC 1.1.1.1
   NAD + cis-3-Chloro-2-propene-1-ol ⇌ H+ + NADH + cis-3-Chloroallyl aldehyde  (cytosol)
   Genes: contig_16_146275_145247

18. (R)-2,3-Dihydroxy-3-methylbutanoate:NADP+ oxidoreductase (isomerizing), EC 1.1.1.86, 1.1.1.89
   NADP + (2R)-2,3-dihydroxy-3-methylbutanoate ⇌ H+ + NADPH + (2S)-2-hydroxy-2-methyl-3-oxobutanoate  (cytosol)
   Genes: contig_25_33382_32402

19. (S)-2-Acetolactate pyruvate-lyase (carboxylating), EC 2.2.1.6, 4.1.3.18
   TPP + (2S)-2-hydroxy-2-methyl-3-oxobutanoate ⇌ Pyruvate + 2-Hydroxyethyl-ThPP  (cytosol)
   Genes: contig_12_39435_37777

20. pyruvate:pyruvate acetaldehydetransferase (decarboxylating), EC 2.2.1.6, 4.1.3.18
   H+ + 2 Pyruvate → CO2 + ALCTT  (cytosol)
   Genes: contig_12_39435_37777

21. 2-Acetolactate pyruvate-lyase (carboxylating), EC 2.2.1.6, 4.1.3.18
   ALCTT + TPP ⇌ Pyruvate + 2-Hydroxyethyl-ThPP  (cytosol)
   Genes: contig_12_39435_37777

22. pyruvate:thiamin diphosphate acetaldehydetransferase (decarboxylating), EC 2.2.1.6, 4.1.3.18
   H+ + Pyruvate + TPP → CO2 + 2-Hydroxyethyl-ThPP  (cytosol)
   Genes: contig_12_39435_37777

23. (S)-2-Aceto-2-hydroxybutanoate pyruvate-lyase (carboxylating), EC 2.2.1.6, 4.1.3.18
   2-Hydroxyethyl-ThPP + 2-Oxobutyrate ⇌ TPP + 2-Aceto-2-hydroxybutanoate  (cytosol)
   Genes: contig_12_39435_37777

24. (S)-2-Aceto-2-hydroxybutanoate:NADP+ oxidoreductase (isomerizing), EC 1.1.1.86, 1.1.1.89
   2-Aceto-2-hydroxybutanoate ⇌ (R)-3-Hydroxy-3-methyl-2-oxopentanoate  (cytosol)
   Genes: contig_25_33382_32402

25. (R)-2,3-Dihydroxy-3-methylpentanoate:NADP+ oxidoreductase (isomerizing), EC 1.1.1.86, 1.1.1.89
   NADP + 2,3-Dihydroxy-3-methylvalerate ⇌ H+ + NADPH + (R)-3-Hydroxy-3-methyl-2-oxopentanoate  (cytosol)
   Genes: contig_25_33382_32402

26. ketol-acid reductoisomerase (2-Acetolactate), EC 1.1.1.86, 1.1.1.89
   H+ + NADPH + 2-Aceto-2-hydroxybutanoate ⇌ NADP + 2,3-Dihydroxy-3-methylvalerate  (cytosol)
   Genes: contig_25_33382_32402

27. (R)-2,3-Dihydroxy-3-methylpentanoate hydro-lyase, EC 4.2.1.9
   2,3-Dihydroxy-3-methylvalerate → H2O + 3MOP  (cytosol)
   Genes: contig_12_41137_39467

28. dihydroxy-acid dehydratase (2,3-dihydroxy-3-methylpentanoate), EC 4.2.1.9
   2,3-Dihydroxy-3-methylvalerate → H2O + (R)-2-Oxo-3-methylpentanoate  (cytosol)
   Genes: contig_12_41137_39467

29. pyruvate:2-oxobutanoate acetaldehydetransferase (decarboxylating), EC 2.2.1.6, 4.1.3.18
   H+ + Pyruvate + 2-Oxobutyrate → CO2 + 2-Aceto-2-hydroxybutanoate  (cytosol)
   Genes: contig_12_39435_37777

30. pyruvate:pyruvate acetaldehydetransferase (decarboxylating), EC 2.2.1.6, 4.1.3.18
   H+ + 2 Pyruvate → CO2 + (2S)-2-hydroxy-2-methyl-3-oxobutanoate  (cytosol)
   Genes: contig_12_39435_37777

31. (S)-2-Acetolactate methylmutase, EC 1.1.1.86, 1.1.1.89
   (2S)-2-hydroxy-2-methyl-3-oxobutanoate ⇌ 2-Oxo-3-hydroxyisovalerate  (cytosol)
   Genes: contig_25_33382_32402

32. (R)-2,3-Dihydroxy-3-methylbutanoate:NADP+ oxidoreductase (isomerizing), EC 1.1.1.86, 1.1.1.89
   NADP + 2,3-Dihydroxy-isovalerate ⇌ H+ + NADPH + 2-Oxo-3-hydroxyisovalerate  (cytosol)
   Genes: contig_25_33382_32402

33. 2,3-Dihydroxy-3-methylbutanoate:NADP+ oxidoreductase (isomerizing), EC 1.1.1.86, 1.1.1.89
   H+ + ALCTT + NADPH → NADP + 2,3-Dihydroxy-isovalerate  (cytosol)
   Genes: contig_25_33382_32402

34. 2,3-Dihydroxy-3-methylbutanoate hydro-lyase, EC 4.2.1.9
   2,3-Dihydroxy-isovalerate → H2O + 3-Methyl-2-oxobutanoate  (cytosol)
   Genes: contig_12_41137_39467

35. (R)-2,3-Dihydroxy-3-methylbutanoate hydro-lyase, EC 4.2.1.9
   (2R)-2,3-dihydroxy-3-methylbutanoate → H2O + 3-Methyl-2-oxobutanoate  (cytosol)
   Genes: contig_12_41137_39467

Subsystem: pyruvate fermentation to isobutanol (engineered)